Aminobenzoate degradation in Frateuria aurantia (strain ATCC 33424 / DSM 6220 / NBRC 3245 / NCIMB 13370)
Subsystem of Path2Models BMID000000140422, a genome-scale metabolic model of Frateuria aurantia (strain ATCC 33424 / DSM 6220 / NBRC 3245 / NCIMB 13370). It holds 6 reactions and 4 genes.
The model assigns no subsystems; reactions are grouped by the KEGG pathway of their KEGG reaction, so a group may be only a fragment of its pathway. Arrows are two-way because the pipeline did not curate directions.

reaction | equation | compartment | EC | gene rule | PMID
Nitrile aminohydrolase | 2 H2O + benzonitrile <-> NH4(+) + benzoate | intracellular | 3.5.5.1, 3.5.5.5, 3.5.5.7 | Fraau_0752 | -
Anthranilate,NADH:oxygen oxidoreductase (1,2-hydroxylating, deaminating, decarboxylating) | 3 H(+) + NADH(2-) + anthranilate + dioxygen <-> CO(2) + NH4(+) + catechol + NAD(+) | intracellular | 1.14.12.1 | Fraau_1545 or Fraau_2257 | -
Anthranilate,NADPH:oxygen oxidoreductase (1,2-hydroxylating, deaminating, decarboxylating) | 3 H(+) + anthranilate + dioxygen + NADPH <-> CO(2) + NH4(+) + catechol + NADP(+) | intracellular | 1.14.12.1 | Fraau_1545 or Fraau_2257 | -
vanillate:oxygen oxidoreductase (demethylating) | H2O + 3,4-dihydroxybenzoate + formaldehyde + NAD(+) <-> H(+) + NADH(2-) + dioxygen + vanillate | intracellular | 1.14.13.82 | Fraau_3037 | -
R07668 | H(+) + cob(I)alamin + vanillate <-> 3,4-dihydroxybenzoate + Methylcobalamin | intracellular | 2.1.1.- | Fraau_3037 | -
RXN-2.c | 3,4-dihydroxybenzoate + 5-methyltetrahydrofolate(2-) <-> (6S)-5,6,7,8-tetrahydrofolate + vanillate | intracellular | 2.1.1.- | Fraau_3037 | -